One subsystem of ftINIT_iMiceBrain (BaloniLab/iMiceBrain), a genome-scale metabolic model of Mus musculus: 60 reactions and 37 genes.

reaction | equation | compartment | EC | gene rule | PMID
Arachidonate 12-lipoxygenase | Oxygen + Arachidonate -> 12-Hydroperoxyeicosa-5,8,10,14-tetraenoate | cytoplasm | - | Alox12 | -
Arachidonate 15-lipoxygenase | Oxygen + Arachidonate -> 15S-Hydroperoxyeicosatetraenoate | cytoplasm | 1.13.11.33 | Alox8 or Alox15 | -
Arachidonate 5-lipoxygenase | Oxygen + Arachidonate -> 5(S)-Hydroperoxyeicosatetraenoic Acid | cytoplasm | 1.13.11.34 | Alox5 | -
Arachidonate 5-lipoxygenase | 5(S)-Hydroperoxyeicosatetraenoic Acid -> H2O + Leukotriene A4 | cytoplasm | 1.13.11.34 | Alox5 | -
Leukotriene C4 synthase | Reduced Glutathione + Leukotriene A4 -> Leukotriene C4 | endoplasmic_reticulum | 4.4.1.20 | Ltc4s or Mgst3 or Mgst2 | -
Gamma-glutamyltransferase 5 | H2O + Leukotriene C4 <-> L-Glutamate + Leukotriene D4 | endoplasmic_reticulum | 3.4.19.14 | Ggt5 | -
Cytochrome P450 4B1 | Arachidonate + H+ + NADPH + Oxygen -> NADP+ + H2O + 12 Hydroxy Arachidonic Acid | endoplasmic_reticulum | - | Cyp2f2 | -
Cytochrome p450 4F12/4F2 | Arachidonate + H+ + NADPH + Oxygen -> NADP+ + H2O + W-Hydroxyl Arachidonic Acid | endoplasmic_reticulum | - | Cyp4f14 | -
Cytochrome p450 4F12/4F2 | H+ + NADPH + Oxygen + Leukotriene B4 -> NADP+ + H2O + W-Hydroxyl Leukotriene B4 | endoplasmic_reticulum | - | Cyp4f13 or Cyp4f18 or Cyp4f14 | -
Alcohol Dehydrogenase | NAD+ + W-Hydroxyl Leukotriene B4 <-> H+ + NADH + 20-Oxo-Leukotriene B4 | endoplasmic_reticulum | - | - | -
Aldehyde Dehydrogenase (NAD+) | NAD+ + H2O + 20-Oxo-Leukotriene B4 <-> 2 H+ + NADH + W-Carboxy Leukotriene B4 | endoplasmic_reticulum | - | Aldh3a2 or Aldh3a1 | -
RE3016 | H+ + H2O + W-Carboxy Leukotriene B4 <-> 20-Trihydroxy-Leukotriene-B4 | endoplasmic_reticulum | - | - | -
Leukotriene-B4 20-Monooxygenase | H+ + NADPH + Oxygen + W-Hydroxyl Leukotriene B4 -> NADP+ + H2O + 20-Dihydroxyleukotriene B4 | endoplasmic_reticulum | - | Cyp4f18 or Cyp4f13 or Cyp4f39 | -
Leukotriene-B4 20-Monooxygenase | H+ + NADPH + Oxygen + 20-Dihydroxyleukotriene B4 -> NADP+ + H2O + 20-Trihydroxy-Leukotriene-B4 | endoplasmic_reticulum | - | Cyp4f18 or Cyp4f13 or Cyp4f39 | -
Cytochrome p450 4F8 | Arachidonate + H+ + NADPH + Oxygen -> NADP+ + H2O + 18 Hydroxy Arachidonic Acid | endoplasmic_reticulum | - | Cyp4f15 | -
Prostaglandin G/H synthase | 2 Oxygen + H+ + NADPH + Arachidonate -> H2O + NADP+ + Prostaglandin H2 | cytoplasm | - | Ptgs2 or Ptgs1 | -
Prostaglandin-H2 D-isomerase [Precursor] | Prostaglandin H2 <-> Prostaglandin D2 | cytoplasm | 5.3.99.2 | Ptgds or Hpgds | -
(5Z, 13E)- (15S)-9Alpha, 11Alpha, 15-Trihydroxyprosta-5, 13-Dienoate:NADP+ 11-Oxidoreductase | H+ + NADPH + Prostaglandin D2 <-> NADP+ + Prostaglandin F2Alpha | cytoplasm | - | Akr1c18 | -
Formation of 15-Keto-Prostaglandin F2A | NAD+ + Prostaglandin F2Alpha <-> H+ + NADH + 15-Keto-Prostaglandin F2A | cytoplasm | - | Hpgd | -
HMR 1325 | NAD+ + Prostaglandin F2Alpha -> H+ + NADH + Prostaglandin H2 | cytoplasm | - | Akr1c18 | -
Prostaglandin E synthase | Prostaglandin H2 -> Prostaglandin E2 | cytoplasm | 5.3.99.3 | Ptges3 or Ptges2 or Ptges | -
HMR 1321 | H2O + Prostaglandin-A2 <-> Prostaglandin E2 | cytoplasm | - | Rpp14 or Scarf2 | -
Prostaglandin G/H synthase | Arachidonate + H+ + NADPH + 2 Oxygen -> NADP+ + H2O + Prostaglandin H2 | endoplasmic_reticulum | - | Ptgs2 or Ptgs1 | -
Prostaglandin-H2 D-isomerase [Precursor] | Prostaglandin H2 <-> Prostaglandin D2 | endoplasmic_reticulum | 5.3.99.2 | Ptgds or Hpgds | -
RE2079 | Prostaglandin D2 <-> H2O + Prostaglandin J2 | endoplasmic_reticulum | - | - | -
RE3421 | Prostaglandin J2 <-> Delta12-Prostaglandin J2 | endoplasmic_reticulum | - | - | -
RE3524 | Prostaglandin D2 <-> H2O + Delta12-Prostaglandin J2 | endoplasmic_reticulum | - | - | -
Prostaglandin E synthase | Prostaglandin H2 <-> Prostaglandin E2 | endoplasmic_reticulum | 5.3.99.3 | Ptges2 or Ptges | -
Prostaglandin I2 synthase | Prostaglandin H2 <-> Prostaglandin I2 | endoplasmic_reticulum | 5.3.99.4 | Ptgis | -
Thromboxane-A synthase | Prostaglandin H2 -> Thromboxane A2 | endoplasmic_reticulum | 5.3.99.5 | Tbxas1 | -
HMR 1315 | H2O + Thromboxane A2 <-> 9S,11,15S-Trihydroxy-Thromboxa-5Z,13E-Dien-1-Oic Acid | endoplasmic_reticulum | - | - | -
RE2080 | Prostaglandin J2 <-> H2O + 15-Deoxy-Prostaglandin J2 | cytoplasm | - | - | -
Carbonyl Reductase (NADPH) | NAD+ + Leukotriene B4 <-> H+ + NADH + 12-Oxo-Leukotriene B4 | cytoplasm | - | Cbr3 or Cbr1 | -
RE3430C | H+ + NADH + 12-Oxo-Leukotriene B4 <-> NAD+ + 10,11-Dihydro-12-Oxo-Ltb4 | cytoplasm | - | Cbr1 | -
Carbonyl Reductase (NADPH) | H+ + NADPH + 10,11-Dihydro-12-Oxo-Ltb4 <-> NADP+ + 10,11-Dihydro-Leukotriene B4 | cytoplasm | - | Cbr3 or Cbr1 | -
RE3431 | 10,11-Dihydro-Leukotriene B4 <-> 10,11-Dihydro-12-Epi-Leukotriene B4 | cytoplasm | - | - | -
Carbonyl Reductase (NADPH) | NAD+ + Leukotriene B4 <-> H+ + NADH + 12-Oxo-Leukotriene B4 | mitochondrion | - | Dhrs4 | -
RE3430 | H+ + NADH + 12-Oxo-Leukotriene B4 <-> NAD+ + 10,11-Dihydro-12-Oxo-Ltb4 | mitochondrion | - | - | -
Carbonyl Reductase (NADPH) | H+ + NADPH + 10,11-Dihydro-12-Oxo-Ltb4 <-> NADP+ + 10,11-Dihydro-12-Epi-Leukotriene B4 | mitochondrion | - | Dhrs4 | -
Carbonyl Reductase (NADPH) | NAD+ + Leukotriene B4 <-> H+ + NADH + 12-Oxo-Leukotriene B4 | peroxisome | - | Dhrs4 | -
RE3430 | H+ + NADH + 12-Oxo-Leukotriene B4 <-> NAD+ + 10,11-Dihydro-12-Oxo-Ltb4 | peroxisome | - | - | -
Carbonyl Reductase (NADPH) | H+ + NADPH + 10,11-Dihydro-12-Oxo-Ltb4 <-> NADP+ + 10,11-Dihydro-12-Epi-Leukotriene B4 | peroxisome | - | Dhrs4 | -
Alcohol Dehydrogenase | NAD+ + W-Hydroxyl Leukotriene B4 <-> H+ + NADH + 20-Oxo-Leukotriene B4 | mitochondrion | - | Adhfe1 | -
Aldehyde Dehydrogenase (NAD+) | H2O + NAD+ + 20-Oxo-Leukotriene B4 <-> 2 H+ + NADH + W-Carboxy Leukotriene B4 | mitochondrion | - | Aldh2 or Aldh1b1 or Aldh7a1 | -
Carbonyl Reductase (NADPH) | H+ + NADPH + W-Carboxy Leukotriene B4 <-> NADP+ + 20-COOH-10,11-Dihydro-Leukotriene B4 | mitochondrion | - | Dhrs4 | -
Aldehyde Dehydrogenase (NAD+) | H2O + NAD+ + 20-Oxo-Leukotriene B4 <-> 2 H+ + NADH + W-Carboxy Leukotriene B4 | cytoplasm | - | Aldh9a1 or Aldh3a1 | -
Carbonyl Reductase (NADPH) | H+ + NADPH + W-Carboxy Leukotriene B4 <-> NADP+ + 20-COOH-10,11-Dihydro-Leukotriene B4 | cytoplasm | - | Cbr3 or Cbr1 | -
Carbonyl Reductase (NADPH) | NADP+ + 6-Trans-Leukotriene B4 (5S,12R-Dihydroxy-6E,8E,10E,14Z-Eicosatetraenoic Acid) <-> H+ + NADPH + 5-Oxo-6-Trans-Leukotriene B4 | cytoplasm | - | Cbr3 or Cbr1 | -
Arachidonate 5-Lipoxygenase | Oxygen + Timnodonic Acid C20:5, N-3 -> 5-Hydroperoxy-Epa | cytoplasm | - | - | -
RE3493 | 2 H+ + 5-Hydroperoxy-Epa <-> H2O + (+-)-5-Hydroxy-6E,8Z,11Z,14Z,17Z-Eicosapentaenoic Acid | cytoplasm | - | - | -
Prostaglandin-Endoperoxide Synthase | Oxygen + Timnodonic Acid C20:5, N-3 -> 15(S)-Hydroperoxy-Epe | endoplasmic_reticulum | - | Ptgs1 or Ptgs2 | -
Prostaglandin-E Synthase | Prostaglandin H3 <-> Prostaglandin-E3 | cytoplasm | - | - | -
Prostaglandin-E Synthase | Prostaglandin H1 <-> Prostaglandin E1 | cytoplasm | - | - | -
Carbonyl Reductase (NADPH) | H+ + NADPH + W-Carboxy Leukotriene B4 <-> NADP+ + 20-COOH-10,11-Dihydro-Leukotriene B4 | peroxisome | - | Dhrs4 | -
Prostaglandin-Endoperoxide Synthase | Arachidonate + 2 Oxygen -> Prostaglandin-G2 | endoplasmic_reticulum | - | Ptgs2 or Ptgs1 | -
Prostaglandin-Endoperoxide Synthase | 2 H+ + Prostaglandin-G2 -> H2O + Prostaglandin H2 | endoplasmic_reticulum | - | Ptgs2 or Ptgs1 | -
HMR 1317 | H+ + NADH + 11-Dehydrothromboxane B2 <-> NAD+ + 9S,11,15S-Trihydroxy-Thromboxa-5Z,13E-Dien-1-Oic Acid | cytoplasm | - | - | -
Arachidonate 15-Lipoxygenase | Oxygen + Dihomo-Gamma-Linolenate -> 15-Hydroperoxyeicosa-8Z,11Z,13E-Trienoate | cytoplasm | - | Alox15 or Alox8 | -
RE3570 | 2 H+ + 15-Hydroperoxyeicosa-8Z,11Z,13E-Trienoate <-> H2O + 15-Hydroxy-(8Z,11Z,13E)-Eicosatrienoate | cytoplasm | - | - | -
Prostaglandin-Endoperoxide Synthase | 2 Oxygen + Dihomo-Gamma-Linolenate -> Prostaglandin G1 | cytoplasm | - | Ptgs2 or Ptgs1 | -

Genes: Alox12, Alox8, Alox15, Alox5, Ggt5, Ltc4s, Mgst3, Mgst2, Cyp2f2, Cyp4f14, Cyp4f13, Cyp4f18, Cyp4f15, Ptgds, Hpgds, Ptges2, Ptges, Ptgis, Ptgs2, Ptgs1, Tbxas1, Cbr3, Cbr1, Dhrs4, Adhfe1, Aldh9a1, Aldh3a1, Aldh2, Aldh1b1, Aldh7a1, Aldh3a2, Cyp4f39, Hpgd, Ptges3, Rpp14, Scarf2, Akr1c18

Subsystem: Eicosanoid metabolism